Path2Models BMID000000142217: Propanoate metabolism
Organism: Bifidobacterium animalis subsp. animalis (strain ATCC 25527 / DSM 20104 / JCM 1190 / R101-8)
7 reactions and 9 genes.
The model assigns no subsystems; reactions are grouped by the KEGG pathway of their KEGG reaction, so a group may be only a fragment of its pathway. Arrows are two-way because the pipeline did not curate directions.

reaction | equation | compartment | EC | gene rule | PMID
ATP:propanoate phosphotransferase | ATP + propionate <-> propanoyl phosphate + ADP | intracellular | 2.7.2.1, 2.7.2.15 | BANAN_04810 | -
propanoyl-CoA:phosphate propanoyltransferase | CoA + propanoyl phosphate <-> propionyl-CoA(4-) + phosphate | intracellular | 2.3.1.8, 2.3.1.n10 | BANAN_04805 | -
propanoyl-CoA:formate C-propanoyltransferase | formate + propionyl-CoA(4-) <-> CoA + 2-oxobutanoate | intracellular | 2.3.1.54 | BANAN_05325 | -
2-Hydroxybutyrate:NAD+ oxidoreductase | H(+) + NADH(2-) + 2-oxobutanoate <-> 2-hydroxybutyrate + NAD(+) | intracellular | 1.1.1.27 | BANAN_01665 or BANAN_05930 | -
Acetyl-CoA:carbon-dioxide ligase (ADP-forming) | H(+) + malonyl-CoA(5-) + ADP + phosphate <-> acetyl-CoA(4-) + ATP + bicarbonate | intracellular | 6.4.1.2 | BANAN_00725 or BANAN_01640 | -
Succinate:CoA ligase (ADP-forming) | ADP + phosphate + succinyl-CoA(5-) <-> CoA + succinate(2-) + ATP | intracellular | 6.2.1.4, 6.2.1.5 | BANAN_04030 or BANAN_04035 | -
Succinate:CoA ligase (GDP-forming) | H(+) + CoA + succinate(2-) + GTP <-> GDP(2-) + phosphate + succinyl-CoA(5-) | intracellular | 6.2.1.4 | BANAN_04030 or BANAN_04035 | -

Genes: BANAN_04030, BANAN_04035, BANAN_04805, BANAN_05325, BANAN_04810, BANAN_01665, BANAN_05930, BANAN_00725, BANAN_01640